Organism: Saccharomyces cerevisiae
Category: Metabolite Pathway / Metabolic

## Steps
1. Hydrogen Ion + Glycerone phosphate + NADPH => NADP + Glycerol 3-phosphate
2. (2E)-Hexadecenoyl-CoA + Glycerol 3-phosphate => Coenzyme A + 1-palmitoylglycerol 3-phosphate; catalysed by Glycerol-3-phosphate O-acyltransferase (GPT2, SCT1)
3. Palmityl-CoA + 1-palmitoylglycerol 3-phosphate => Coenzyme A + PA(12:0/15:1(9Z)); catalysed by oleoyl-CoA: lysophosphatidate acyltransferase (LOA1, ALE1, TGL4, SLC1, TGL5)
4. Transport: PA(12:0/15:1(9Z)) [Mitochondrial Outer Membrane] => PA(12:0/15:1(9Z)) [Inner Membrane]; transporter: Ups1/Mdm35p heterodimer (UPS1, MDM35)
5. Transport: PA(12:0/15:1(9Z)) [Endoplasmic Reticulum] => PA(12:0/15:1(9Z)) [Mitochondrial Outer Membrane]; transporter: ERMES COMPLEX (MMM1, MDM12, MDM10, MDM34)
6. Cytidine triphosphate + Hydrogen Ion + PA(12:0/15:1(9Z)) => CDP-DG(12:0/15:1(9Z)) + Pyrophosphate; catalysed by Phosphatidate cytidylyltransferase (CDS1, TAM41); EC 2.7.7.41
7. CDP-DG(12:0/15:1(9Z)) + Glycerol 3-phosphate => Cytidine monophosphate + PGP(16:0/16:0) + Hydrogen Ion; catalysed by CDP-diacylglycerol--glycerol-3-phosphate 3-phosphatidyltransferase (PGS1); EC 2.7.8.5
8. Water + PGP(16:0/16:0) => PG(16:0/16:0) + Phosphate; catalysed by Phosphatidylglycerophosphatase GEP4, mitochondrial (GEP4); EC 3.1.3.27
9. PG(16:0/16:0) + CDP-DG(15:1(9Z)/18:1(9Z)) => Cytidine monophosphate + CL(12:0/15:1(9Z)/15:1(9Z)/18:1(9Z)) + Hydrogen Ion; catalysed by Cardiolipin synthase (CMP-forming) (CRD1); EC 2.7.8.41
10. CL(12:0/15:1(9Z)/15:1(9Z)/18:1(9Z)) => CL(12:0/15:1(9Z)/15:1(9Z)/18:1(9Z)) (the change is not specified)
11. CL(12:0/15:1(9Z)/15:1(9Z)/18:1(9Z)) => 1-MLCL(0:0/12:0/15:1(9Z)/15:1(9Z)); catalysed by lipase Cldp1 (CENPK1137D_3078)
12. 1-MLCL(0:0/12:0/15:1(9Z)/15:1(9Z)) => 2-MLCL(12:0/15:1(9Z)/15:1(9Z)/0:0)
13. 2-MLCL(12:0/15:1(9Z)/15:1(9Z)/0:0) => 2-MLCL(12:0/15:1(9Z)/15:1(9Z)/0:0) (the change is not specified)
14. 2-MLCL(12:0/15:1(9Z)/15:1(9Z)/0:0) => CL(12:0/15:1(9Z)/15:1(9Z)/18:1(9Z)); catalysed by transacylase Taz1p (CENPK1137D_1833)

## Proteins
Glycerol-3-phosphate O-acyltransferase 2 (GPT2, P36148); Glycerol-3-phosphate O-acyltransferase 1 (SCT1, P32784); acyl-CoA:lyso-phospholipid acyltransferase (ALE1, Q08548); Probable 1-acyl-sn-glycerol-3-phosphate acyltransferase (SLC1, P33333); Lipase 4 (TGL4, P36165); Lysophosphatidic acid:oleoyl-CoA acyltransferase 1 (LOA1, Q06508); Lipase 5 (TGL5, Q12043); CDP-diacylglycerol--glycerol-3-phosphate 3-phosphatidyltransferase (PGS1, P25578); Phosphatidate cytidylyltransferase, mitochondrial (TAM41, P53230); Phosphatidylglycerophosphatase GEP4, mitochondrial (GEP4, P38812); Protein UPS1, mitochondrial (UPS1, Q05776); Mitochondrial distribution and morphology protein 34 (MDM34, P53083); Phosphatidate cytidylyltransferase (CDS1, P38221); Mitochondrial distribution and morphology protein 35 (MDM35, O60200); Maintenance of mitochondrial morphology protein 1 (MMM1, P41800); Mitochondrial distribution and morphology protein 10 (MDM10, P18409); Mitochondrial distribution and morphology protein 12 (MDM12, Q92328); Cardiolipin synthase (CMP-forming) (CRD1, Q07560); lipase Cldp1 (CENPK1137D_3078, N1P9W4); transacylase Taz1p (CENPK1137D_1833, N1NWI7)

## Metabolites
(2E)-Hexadecenoyl-CoA; 1-MLCL(0:0/12:0/15:1(9Z)/15:1(9Z)); 1-palmitoylglycerol 3-phosphate; 2-MLCL(12:0/15:1(9Z)/15:1(9Z)/0:0); CDP-DG(12:0/15:1(9Z)); CDP-DG(15:1(9Z)/18:1(9Z)); CL(12:0/15:1(9Z)/15:1(9Z)/18:1(9Z)); Coenzyme A; Cytidine monophosphate; Cytidine triphosphate; Glycerol 3-phosphate; Glycerone phosphate; Hydrogen Ion; NADP; NADPH; PA(12:0/15:1(9Z)); PG(16:0/16:0); PGP(16:0/16:0); Palmityl-CoA; Phosphate; Pyrophosphate; Water

## Summary
The biosynthesis of cardiolipin (CL) begins in the endoplasmic reticulum. Glycerone phosphate interacts with an NADPH resulting in the release of NADP and glycerol 3-phosphate. Glycerol 3-phosphate reacts with glycerol-3-phosphate O-acyltransferase resulting in the release of 1-acyl-sn-glycerol 3-phosphate (lysophosphatidic acid or LysoPA). The resulting compound reacts with an acyl-CoA via lysophosphatidate acyltransferase, resulting in the release of a phosphatidic acid (PA or 1,2-diacyl-sn-glycerol 3-phosphate). Phosphatidic acid is transported to the mitochondrial outer membrane. Once in, it gets transported into the mitochondrial inner membrane. The phosphatidic acid reacts with cytidine triphosphate through a phosphatidate cytidyltransferase resulting in the release of a CDP-diacylglycerol (CDP-DG). The resulting compound reacts with a glycerol 3-phosphate through a CDP-diacylglycerol-glycerol-3-phosphate 3-phosphatidyltransferase resulting in the release of cytidine monophosphate and phosphatidylglycerophosphate (PGP). PGP reacts with phosphatidylglycerophosphatase GEP4 resulting in the release of phosphatidylglycerol (PG). PG reacts with a CDP-DG through a cardiolipin synthase resulting in the release of CL and cytidine monophosphate. Cardiolipin remodelling begins with the removal of an acyl chain to form 1-monolysocardiolipin (1-MLCL) via the lipase Cld1p. This is followed by the enzyme Taz1p transferring an acyl chain from a phospholipid (e.g. phosphatidylcholine) to reform cardiolipin.

## References
PMID 8196651, PMID 7961476, PMID 15210723, PMID 7476212, PMID 8789261, PMID 9169874, PMID 11544256, PMID 8196765, PMID 24374639, PMID 7608137, PMID 1332308, PMID 8972579, PMID 8203164

Pathway: Cardiolipin Biosynthesis CL(12:0/15:1(9Z)/15:1(9Z)/18:1(9Z)) (SMP0006265, PW007063)